# Cardiolipin Biosynthesis CL(10:0/i-13:0/16:0/25:0) (PW182381)

Organism: Homo sapiens
Category: Metabolic

## Summary
Cardiolipin (CL) is an important component of the inner mitochondrial membrane where it constitutes about 20% of the total lipid composition. It is essential for the optimal function of numerous enzymes that are involved in mitochondrial energy metabolism (Wikipedia). Cardiolipin biosynthesis occurs mainly in the mitochondria, but there also exists an alternative synthesis route for CDP-diacylglycerol that takes place in the endoplasmic reticulum. This second route may supplement this pathway. All membrane-localized enzymes are coloured dark green in the image. First, dihydroxyacetone phosphate (or glycerone phosphate) from glycolysis is used by the cytosolic enzyme glycerol-3-phosphate dehydrogenase [NAD(+)] to synthesize sn-glycerol 3-phosphate. Second, the mitochondrial outer membrane enzyme glycerol-3-phosphate acyltransferase esterifies an acyl-group to the sn-1 position of sn-glycerol 3-phosphate to form 1-acyl-sn-glycerol 3-phosphate (lysophosphatidic acid or LPA). Third, the enzyme 1-acyl-sn-glycerol-3-phosphate acyltransferase converts LPA into phosphatidic acid (PA or 1,2-diacyl-sn-glycerol 3-phosphate) by esterifying an acyl-group to the sn-2 position of the glycerol backbone. PA is then transferred to the inner mitochondrial membrane to continue cardiolipin synthesis. Fourth, magnesium-dependent phosphatidate cytidylyltransferase catalyzes the conversion of PA into CDP-diacylglycerol. Fifth, CDP-diacylglycerol--glycerol-3-phosphate 3-phosphatidyltransferase synthesizes phosphatidylglycerophosphate (PGP). Sixth, phosphatidylglycerophosphatase and protein-tyrosine phosphatase dephosphorylates PGP to form phosphatidylglycerol (PG). Last, cardiolipin synthase catalyzes the synthesis of cardiolipin by transferring a phosphatidyl group from a second CDP-diacylglycerol to PG. It requires a divalent metal cation cofactor.

## Proteins
Glycerol-3-phosphate dehydrogenase [NAD(+)], cytoplasmic (GPD1, P21695); 1-Acyl-sn-glycerol-3-phosphate acyltransferase epsilon (AGPAT5, Q9NUQ2); Phosphatidate cytidylyltransferase 2 (CDS2, O95674); CDP-diacylglycerol--glycerol-3-phosphate 3-phosphatidyltransferase, mitochondrial (PGS1, Q32NB8); Phosphatidylglycerophosphatase and protein-tyrosine phosphatase 1 (PTPMT1, Q8WUK0); Cardiolipin synthase (CRLS1, Q9UJA2); Glycerol-3-phosphate acyltransferase

## Genes in the diagram
GPAM

## Metabolites
CDP-DG(16:0/25:0); Coenzyme A; Cytidine monophosphate; Cytidine triphosphate; Decanoyl-CoA; Dihydroxyacetone phosphate; Glycerol 3-phosphate; Hydrogen Ion; Isotridecanoyl-CoA; LysoPA(10:0/0:0); NAD; NADH; PA(10:0/i-13:0); PG(16:0/16:0); Phosphate; Pyrophosphate; Water

## Reactions among these elements
1. Dihydroxyacetone phosphate + NADH => Glycerol 3-phosphate + NAD; catalysed by Glycerol-3-phosphate dehydrogenase [NAD(+)], cytoplasmic (GPD1)
2. Decanoyl-CoA + Glycerol 3-phosphate => Coenzyme A + LysoPA(10:0/0:0); catalysed by Glycerol-3-phosphate acyltransferase (GPAM), glycerol-3-phosphate acyltransferase
3. LysoPA(10:0/0:0) + Isotridecanoyl-CoA => Coenzyme A + PA(10:0/i-13:0); catalysed by 1-Acyl-sn-glycerol-3-phosphate acyltransferase epsilon

## References
PMID 16678169, PMID 21173190, PMID 22409430, PMID 18238778, PMID 16460752